A KEGG organism pathway
Organism: Bifidobacterium catenulatum subsp. puerorum PV20-2 (Prokaryotes > Bacteria > Actinomycetota > Bifidobacterium)
Derived from the reference map by orthology, which does not show that the pathway is active here.
Only part of this genome's gene assignments is listed here.

Reactions:
- Creatinine => N-Methylhydantoin. Creatinine + H2O <=> N-Methylhydantoin + Ammonia (R02922, EC 3.5.4.21). Catalysed by cytosine/creatinine deaminase: AH68_03335, AH68_03350.
- L-erythro-4-Hydroxyglutamate => (4R)-4-Hydroxy-2-oxoglutarate. L-erythro-4-Hydroxyglutamate + 2-Oxoglutarate <=> (4R)-4-Hydroxy-2-oxoglutarate + L-Glutamate (R05052, EC 2.6.1.1). Catalysed by aspartate aminotransferase: AH68_01410; aspartate aminotransferase: AH68_01130.

The pathway described above: Arginine and proline metabolism - Bifidobacterium catenulatum subsp. puerorum PV20-2
KEGG pathway bka00330
Class: Metabolism > Amino acid metabolism
